Vitamin B6 metabolism in Escherichia coli P0298942 10
Subsystem of AGORA2 Escherichia coli P0298942 10, a genome-scale metabolic model of Escherichia coli P0298942 10, version 2.01. It holds 14 reactions and 14 genes.

reaction | equation | compartment | EC | gene rule | PMID
E4PD: Erythrose 4-phosphate dehydrogenase | D-Erythrose 4-phosphate + H2O + NAD+ <=> 4-Phospho-D-erythronate + 2 H+ + NADH | cytosol | 1.2.1.72 | 1116147.3.1934.peg | -
PERD: Erythronate 4-phosphate (4per) dehydrogenase | 4-Phospho-D-erythronate + NAD+ <=> H+ + NADH + 2-Oxo-3-hydroxy-4-phosphobutanoate | cytosol | 1.1.1.290 | 1116147.3.1523_4.peg or 1116147.3.2900_3.peg | -
OHPBAT: O-Phospho-4-hydroxy-L-threonine:2-oxoglutarate aminotransferase | L-glutamate + 2-Oxo-3-hydroxy-4-phosphobutanoate <=> 2-Oxoglutarate + O-Phospho-4-hydroxy-L-threonine | cytosol | 2.6.1.52 | 1116147.3.1395.peg | -
4HTHRS: 4-Hydroxy-L-threonine synthase | H2O + O-Phospho-4-hydroxy-L-threonine => 4-Hydroxy-L-threonine + phosphate | cytosol | 4.2.3.1 | ECP029894210_RS26155 | -
PHTHRDH: NAD-dependent threonine 4-phosphate dehydrogenase | NAD+ + O-Phospho-4-hydroxy-L-threonine <=> 2-Amino-3-oxo-4-phosphonooxybutyrate + H+ + NADH | cytosol | 1.1.1.262 | 1116147.3.457_6.peg | -
AMOPBHL: 4-hydroxythreonine-4-phosphate dehydrogenase | 2-Amino-3-oxo-4-phosphonooxybutyrate + H+ => 3-Amino-2-oxopropyl phosphate + CO2 | cytosol | 1.1.1.262 | - | -
PDX5PSYN: pyridoxine 5-phosphate synthase | 3-Amino-2-oxopropyl phosphate + 1-deoxy-D-xylulose 5-phosphate => 2 H2O + H+ + Pyridoxine 5-phosphate + phosphate | cytosol | 2.6.99.2 | 1116147.3.3139.peg | -
PDX5PO: Pyridoxine 5-Phosphate Oxidase | O2 + Pyridoxine 5-phosphate => Hydrogen peroxide + Pyridoxal 5-phosphate | cytosol | 1.4.3.5 | 1116147.3.2145.peg | -
PYDXPP: Pyridoxal 5-Phosphate Phosphatase | H2O + Pyridoxal 5-phosphate => phosphate + Pyridoxal | cytosol | 3.1.3.74 | 1116147.3.1201_16.peg | -
PYDXK: Pyridoxal Kinase | ATP + Pyridoxal => ADP + H+ + Pyridoxal 5-phosphate | cytosol | 2.7.1.35 | 1116147.3.2143_11.peg or 1116147.3.2985_11.peg | -
PDX5PO2: pyridoxine 5-phosphate oxidase (anaerboic | NAD+ + Pyridoxine 5-phosphate => H+ + NADH + Pyridoxal 5-phosphate | cytosol | 1.4.3.5 | - | -
PYDAMK: Pyridoxamine Kinase | ATP + Pyridoxamine => ADP + H+ + Pyridoxamine 5-phosphate | cytosol | 2.7.1.35 | ECP029894210_RS14900 or ECP029894210_RS10710 | -
PYAM5POr: Pyridoxamine 5-Phosphate Oxidase | H2O + O2 + Pyridoxamine 5-phosphate => Hydrogen peroxide + Ammonium + Pyridoxal 5-phosphate | cytosol | 1.4.3.5 | ECP029894210_RS10720 | -
PYDXNK: Pyridoxine Kinase | ATP + Pyridoxine => ADP + H+ + Pyridoxine 5-phosphate | cytosol | 2.7.1.35 | ECP029894210_RS10710 or ECP029894210_RS14900 | -